One subsystem of SRR9206212.asm1 (Gibbons-Lab/2021_microbiome_course_data), a genome-scale metabolic model of an organism or community that the file does not name: 5 reactions and 9 genes.
The model file names no subsystems; reactions are grouped by the subsystem or pathway that their identifiers have in BiGG, VMH, KEGG or MetaCyc, so a group may be only a fragment of its pathway.

reaction | equation | compartment | EC | gene rule | PMID
FRD5 | Fumarate + Menaquinol 6 -> Menaquinone 6 + Succinate | cytosol | 1.3.99.1 | k79_227_11 and k79_227_12 | -
2-oxoglutarate synthase (rev) | 2-Oxoglutarate + CoA + Oxidized ferredoxin -> H+ + CO2 + Reduced ferredoxin + Succinyl-CoA | cytosol | 1.2.7.3 | k79_1114_60 | -
Pyruvate carboxylase | ATP + Bicarbonate + Pyruvate -> ADP + H+ + Oxaloacetate + Phosphate | cytosol | 6.4.1.1 | k79_943_29 or k79_984_5 | -
Pyruvate dehydrogenase (dihydrolipoamide dehydrogenase) reversible | Dihydrolipoamide + NAD+ -> H+ + Lipoamide + NADH | cytosol | 1.8.1.4 | k79_434_19 or k79_943_7 or k79_943_8 | -
Oxoglutarate dehydrogenase (lipoamide) | 2-Oxoglutarate + H+ + Lipoamide <-> CO2 + S Succinyldihydrolipoamide | cytosol | 1.2.4.2 | k79_524_10 | -

Genes: k79_524_10, k79_227_11, k79_227_12, k79_1114_60, k79_943_29, k79_984_5, k79_434_19, k79_943_7, k79_943_8

Subsystem: TCA cycle